SRR9220304.asm1 (Gibbons-Lab/2021_microbiome_course_data): Metabolite Repair
Organism: an organism or community that the file does not name
8 reactions and 1 gene.
The model file names no subsystems; reactions are grouped by the subsystem or pathway that their identifiers have in BiGG, VMH, KEGG or MetaCyc, so a group may be only a fragment of its pathway.

- H2O + NADH => (R)-NADHX in the cytosol. NADH hydratase, encoded by k141_27_24 (can also be spontaneous).
- Adenosine 5'-(3-{5-[(2S)-5-carbamoyl-2-hydroxy-3,4-dihydropyridin-1-yl]-5-deoxy-?-D-ribofuranosyl} dihydrogen diphosphate) <=> (R)-NADHX in the cytosol. NADHX epimerase, no gene assigned.
- H2O + NADH => Adenosine 5'-(3-{5-[(2S)-5-carbamoyl-2-hydroxy-3,4-dihydropyridin-1-yl]-5-deoxy-?-D-ribofuranosyl} dihydrogen diphosphate) in the cytosol. NADH hydratase, encoded by k141_27_24 (can also be spontaneous).
- ADP + Adenosine 5'-(3-{5-[(2S)-5-carbamoyl-2-hydroxy-3,4-dihydropyridin-1-yl]-5-deoxy-?-D-ribofuranosyl} dihydrogen diphosphate) => AMP + H+ + NADH + Phosphate in the cytosol. NADHX dehydratase, no gene assigned.
- H2O + NADPH => (R)-NADPHX in the cytosol. NADPH hydratase, encoded by k141_27_24 (can also be spontaneous).
- (R)-NADPHX <=> (S)-NADPHX in the cytosol. NADPHX epimerase, no gene assigned.
- ADP + (S)-NADPHX => AMP + H+ + NADPH + Phosphate in the cytosol. NADPHX dehydratase, no gene assigned.
- H2O + NADPH => (S)-NADPHX in the cytosol. NADPH hydratase, encoded by k141_27_24 (can also be spontaneous).